Pentose phosphate pathway - Haemophilus influenzae KR494 (serotype f)
KEGG pathway hik00030
Organism: Haemophilus influenzae KR494 (serotype f) (Prokaryotes > Bacteria > other Gammaproteobacteria > Haemophilus)
Projected from a reference pathway through KEGG orthologs, so not all of it need apply to this organism.
Class: Metabolism > Carbohydrate metabolism

## Pentose phosphate pathway (Pentose phosphate cycle) (module M00004, complete in this genome)
Step 1: beta-D-Glucose 6-phosphate => D-Glucono-1,5-lactone 6-phosphate. beta-D-Glucose 6-phosphate + NADP+ <=> D-Glucono-1,5-lactone 6-phosphate + NADPH + H+ (R02736, EC 1.1.1.363, 1.1.1.49). Catalysed by glucose-6-phosphate 1-dehydrogenase: zwf (HifGL_000200). Alternatively: beta-D-Glucose 6-phosphate + NAD+ <=> D-Glucono-1,5-lactone 6-phosphate + NADH + H+ (R10907, EC 1.1.1.363). Catalysed by glucose-6-phosphate 1-dehydrogenase: zwf.
Step 2: D-Glucono-1,5-lactone 6-phosphate => 6-Phospho-D-gluconate. D-Glucono-1,5-lactone 6-phosphate + H2O <=> 6-Phospho-D-gluconate (R02035, EC 3.1.1.31). Catalysed by 6-phosphogluconolactonase: pgl (HifGL_000199).
Step 3: 6-Phospho-D-gluconate => D-Ribulose 5-phosphate. 6-Phospho-D-gluconate + NADP+ <=> D-Ribulose 5-phosphate + CO2 + NADPH + H+ (R01528, EC 1.1.1.44). Catalysed by 6-phosphogluconate dehydrogenase: gnd (HifGL_000197). Alternatively: 6-Phospho-D-gluconate + NAD+ <=> D-Ribulose 5-phosphate + CO2 + NADH + H+ (R10221, EC 1.1.1.343). Catalysed by 6-phosphogluconate dehydrogenase: gnd.
Step 4: D-Ribulose 5-phosphate <=> D-Xylulose 5-phosphate (R01529, EC 5.1.3.1). Catalysed by ribulose-phosphate 3-epimerase: rpe (HifGL_000208).
Step 5: From the product of step 3: D-Ribulose 5-phosphate <=> D-Ribose 5-phosphate. D-Ribose 5-phosphate <=> D-Ribulose 5-phosphate (R01056, EC 5.3.1.6). Catalysed by ribose 5-phosphate isomerase A: rpiA (HifGL_000135).
Step 6: D-Ribose 5-phosphate + D-Xylulose 5-phosphate <=> Sedoheptulose 7-phosphate + D-Glyceraldehyde 3-phosphate. Sedoheptulose 7-phosphate + D-Glyceraldehyde 3-phosphate <=> D-Ribose 5-phosphate + D-Xylulose 5-phosphate (R01641, EC 2.2.1.1). Catalysed by transketolase: tktA (HifGL_000642).
Step 7: Sedoheptulose 7-phosphate + D-Glyceraldehyde 3-phosphate <=> D-Erythrose 4-phosphate + D-Fructose 6-phosphate (R08575, EC 2.2.1.2). Catalysed by transaldolase: talB (HifGL_000790).
Step 8: D-Erythrose 4-phosphate + D-Xylulose 5-phosphate <=> D-Fructose 6-phosphate + D-Glyceraldehyde 3-phosphate. D-Fructose 6-phosphate + D-Glyceraldehyde 3-phosphate <=> D-Erythrose 4-phosphate + D-Xylulose 5-phosphate (R01067, EC 2.2.1.1). Catalysed by transketolase: tktA.
Step 9: D-Fructose 6-phosphate <=> alpha-D-Glucose 6-phosphate. alpha-D-Glucose 6-phosphate <=> D-Fructose 6-phosphate (R13199, EC 5.3.1.9). Catalysed by glucose-6-phosphate isomerase: pgi (HifGL_001249).
Step 10: alpha-D-Glucose 6-phosphate <=> beta-D-Glucose 6-phosphate (R02739, EC 5.3.1.9). Catalysed by glucose-6-phosphate isomerase: pgi.

## Formaldehyde assimilation, ribulose monophosphate pathway (module M00345, partly present)
Step 1: D-Ribulose 5-phosphate + Formaldehyde <=> D-arabino-Hex-3-ulose 6-phosphate. Reaction R05338. No gene is listed for this step.
Step 2: D-arabino-Hex-3-ulose 6-phosphate <=> D-Fructose 6-phosphate. Reaction R05339. No gene is listed for this step.
Step 3: D-Fructose 6-phosphate => D-Fructose 1,6-bisphosphate. ATP + D-Fructose 6-phosphate <=> ADP + D-Fructose 1,6-bisphosphate (R00756, EC 2.7.1.11). Catalysed by 6-phosphofructokinase 1: pfkA (HifGL_000609).
Step 4: D-Fructose 1,6-bisphosphate <=> D-Glyceraldehyde 3-phosphate. D-Fructose 1,6-bisphosphate <=> Glycerone phosphate + D-Glyceraldehyde 3-phosphate (R01068, EC 4.1.2.13). Catalysed by fructose-bisphosphate aldolase, class II: fba (HifGL_000326).

## Further reactions
  2-Dehydro-3-deoxy-6-phospho-D-gluconate <=> D-Glyceraldehyde 3-phosphate + Pyruvate (R05605, EC 4.1.2.14). Catalysed by 2-dehydro-3-deoxyphosphogluconate aldolase / (4S)-4-hydroxy-2-oxoglutarate aldolase: eda (HifGL_001545).
  D-Ribose 5-phosphate <=> 5-Phospho-alpha-D-ribose 1-diphosphate. ATP + D-Ribose 5-phosphate <=> AMP + 5-Phospho-alpha-D-ribose 1-diphosphate (R01049, EC 2.7.6.1). Catalysed by ribose-phosphate pyrophosphokinase: prs (HifGL_001276).
  2-Dehydro-3-deoxy-D-gluconate => 2-Dehydro-3-deoxy-6-phospho-D-gluconate. ATP + 2-Dehydro-3-deoxy-D-gluconate <=> ADP + 2-Dehydro-3-deoxy-6-phospho-D-gluconate (R01541, EC 2.7.1.45). Catalysed by 2-dehydro-3-deoxygluconokinase: kdgK (HifGL_001548).
  D-Fructose 1,6-bisphosphate => D-Fructose 6-phosphate. D-Fructose 1,6-bisphosphate + H2O <=> D-Fructose 6-phosphate + Orthophosphate (R00762, EC 3.1.3.11). Catalysed by fructose-1,6-bisphosphatase II: glpX (HifGL_000295); fructose-1,6-bisphosphatase I: fbp (HifGL_001316).
  alpha-D-Glucose 6-phosphate <=> beta-D-Fructose 6-phosphate (R02740, EC 5.3.1.9). Catalysed by glucose-6-phosphate isomerase: pgi.
  D-Ribose <=> D-Ribose 5-phosphate. ATP + D-Ribose <=> ADP + D-Ribose 5-phosphate (R01051, EC 2.7.1.15). Catalysed by ribokinase: rbsK (HifGL_000344).
  2-Deoxy-D-ribose 5-phosphate <=> D-Glyceraldehyde 3-phosphate. 2-Deoxy-D-ribose 5-phosphate <=> D-Glyceraldehyde 3-phosphate + Acetaldehyde (R01066, EC 4.1.2.4). Catalysed by deoxyribose-phosphate aldolase: deoC (HifGL_000780).
  Deoxyribose <=> 2-Deoxy-D-ribose 5-phosphate. 2-Deoxy-D-ribose 5-phosphate + ADP <=> Deoxyribose + ATP (R02750, EC 2.7.1.15). Catalysed by ribokinase: rbsK.

## Modules complete in this genome
  Pentose phosphate pathway (Pentose phosphate cycle) (M00004)
  PRPP biosynthesis, ribose-5P => PRPP (M00005)
  Pentose phosphate pathway, oxidative phase, glucose-6P => ribulose-5P (M00006)
  Pentose phosphate pathway, non-oxidative phase, fructose-6P => ribose-5P (M00007)
